Reactions with no subsystem in an organism or community that the file does not name (part 2 of 95)
Subsystem of cochliobolus_maize_leaf_community (niazchebuet/mazie_CH), a genome-scale metabolic model of an organism or community that the file does not name. It holds 2349 reactions and 3344 genes.

134. MR00025[p]
   Malonyl-[Acyl-Carrier Protein] + Acyl-[Acyl-Carrier Protein] ⇌ Acp + CO2 + 3-Oxoacyl-[Acyl-Carrier Protein]  (compartment p)
   Genes: GRMZM2G003190 or GRMZM2G012863 or GRMZM2G003190 or GRMZM2G168956 or GRMZM2G003190 or fae2 or GRMZM2G003190 or GRMZM2G111677 or GRMZM2G003190 or GRMZM5G854500 or GRMZM2G003190 or GRMZM2G151476 or GRMZM2G003190 or GRMZM2G152105 or GRMZM2G003190 or GRMZM2G104626 or GRMZM2G003190 or AC233893.1_FGP003 or GRMZM2G003190 or GRMZM2G036411 or GRMZM2G003190 or GRMZM2G060481 or GRMZM2G003190 or GRMZM2G393897 or GRMZM2G003190 or GRMZM2G108894 or GRMZM2G003190 or GRMZM2G072205 or GRMZM2G003190 or GRMZM2G135498 or GRMZM2G003190 or GRMZM2G168304 or GRMZM2G003190 or GRMZM2G160417 or GRMZM2G003190 or GRMZM2G156620 or GRMZM2G003190 or GRMZM2G477683 or GRMZM2G003190 or GRMZM2G007757 or GRMZM2G003190 or GRMZM2G569948 or GRMZM2G003190 or GRMZM5G894016 or GRMZM2G003190 or GRMZM2G003501 or GRMZM2G003190 or GRMZM2G062718 or GRMZM2G003190 or GRMZM2G409312 or GRMZM2G003190 or GRMZM2G022563 or GRMZM2G003190 or GRMZM2G124335 or GRMZM2G003190 or GRMZM2G445602 or GRMZM2G003190 or GRMZM2G164974 or GRMZM2G003190 or GRMZM2G149636 or GRMZM2G003190 or GRMZM2G003138 or GRMZM2G003190 or GRMZM2G063024 or GRMZM2G003190 or GRMZM2G380650 or GRMZM2G003190 or GRMZM2G167438 or GRMZM2G012863 or GRMZM2G168956 or GRMZM2G012863 or fae2 or GRMZM2G012863 or GRMZM2G111677 or GRMZM2G012863 or GRMZM5G854500 or GRMZM2G012863 or GRMZM2G151476 or GRMZM2G012863 or GRMZM2G152105 or GRMZM2G012863 or GRMZM2G104626 or GRMZM2G012863 or AC233893.1_FGP003 or GRMZM2G012863 or GRMZM2G036411 or GRMZM2G012863 or GRMZM2G060481 or GRMZM2G012863 or GRMZM2G393897 or GRMZM2G012863 or GRMZM2G108894 or GRMZM2G012863 or GRMZM2G072205 or GRMZM2G012863 or GRMZM2G135498 or GRMZM2G012863 or GRMZM2G168304 or GRMZM2G012863 or GRMZM2G160417 or GRMZM2G012863 or GRMZM2G156620 or GRMZM2G012863 or GRMZM2G477683 or GRMZM2G012863 or GRMZM2G007757 or GRMZM2G012863 or GRMZM2G569948 or GRMZM2G012863 or GRMZM5G894016 or GRMZM2G012863 or GRMZM2G003501 or GRMZM2G012863 or GRMZM2G062718 or GRMZM2G012863 or GRMZM2G409312 or GRMZM2G012863 or GRMZM2G022563 or GRMZM2G012863 or GRMZM2G124335 or GRMZM2G012863 or GRMZM2G445602 or GRMZM2G012863 or GRMZM2G164974 or GRMZM2G012863 or GRMZM2G149636 or GRMZM2G012863 or GRMZM2G003138 or GRMZM2G012863 or GRMZM2G063024 or GRMZM2G012863 or GRMZM2G380650 or GRMZM2G012863 or GRMZM2G167438 or GRMZM2G168956 or fae2 or GRMZM2G168956 or GRMZM2G111677 or GRMZM2G168956 or GRMZM5G854500 or GRMZM2G168956 or GRMZM2G151476 or GRMZM2G168956 or GRMZM2G152105 or GRMZM2G168956 or GRMZM2G104626 or GRMZM2G168956 or AC233893.1_FGP003 or GRMZM2G168956 or GRMZM2G036411 or GRMZM2G168956 or GRMZM2G060481 or GRMZM2G168956 or GRMZM2G393897 or GRMZM2G168956 or GRMZM2G108894 or GRMZM2G168956 or GRMZM2G072205 or GRMZM2G168956 or GRMZM2G135498 or GRMZM2G168956 or GRMZM2G168304 or GRMZM2G168956 or GRMZM2G160417 or GRMZM2G168956 or GRMZM2G156620 or GRMZM2G168956 or GRMZM2G477683 or GRMZM2G168956 or GRMZM2G007757 or GRMZM2G168956 or GRMZM2G569948 or GRMZM2G168956 or GRMZM5G894016 or GRMZM2G168956 or GRMZM2G003501 or GRMZM2G168956 or GRMZM2G062718 or GRMZM2G168956 or GRMZM2G409312 or GRMZM2G168956 or GRMZM2G022563 or GRMZM2G168956 or GRMZM2G124335 or GRMZM2G168956 or GRMZM2G445602 or GRMZM2G168956 or GRMZM2G164974 or GRMZM2G168956 or GRMZM2G149636 or GRMZM2G168956 or GRMZM2G003138 or GRMZM2G168956 or GRMZM2G063024 or GRMZM2G168956 or GRMZM2G380650 or GRMZM2G168956 or GRMZM2G167438 or fae2 or GRMZM2G111677 or fae2 or GRMZM5G854500 or fae2 or GRMZM2G151476 or fae2 or GRMZM2G152105 or fae2 or GRMZM2G104626 or fae2 or AC233893.1_FGP003 or fae2 or GRMZM2G036411 or fae2 or GRMZM2G060481 or fae2 or GRMZM2G393897 or fae2 or GRMZM2G108894 or fae2 or GRMZM2G072205 or fae2 or GRMZM2G135498 or fae2 or GRMZM2G168304 or fae2 or GRMZM2G160417 or fae2 or GRMZM2G156620 or fae2 or GRMZM2G477683 or fae2 or GRMZM2G007757 or fae2 or GRMZM2G569948 or fae2 or GRMZM5G894016 or fae2 or GRMZM2G003501 or fae2 or GRMZM2G062718 or fae2 or GRMZM2G409312 or fae2 or GRMZM2G022563 or fae2 or GRMZM2G124335 or fae2 or GRMZM2G445602 or fae2 or GRMZM2G164974 or fae2 or GRMZM2G149636 or fae2 or GRMZM2G003138 or fae2 or GRMZM2G063024 or fae2 or GRMZM2G380650 or fae2 or GRMZM2G167438 or GRMZM2G111677 or GRMZM5G854500 or GRMZM2G111677 or GRMZM2G151476 or GRMZM2G111677 or GRMZM2G152105 or GRMZM2G111677 or GRMZM2G104626 or GRMZM2G111677 or AC233893.1_FGP003 or GRMZM2G111677 or GRMZM2G036411 or GRMZM2G111677 or GRMZM2G060481 or GRMZM2G111677 or GRMZM2G393897 or GRMZM2G111677 or GRMZM2G108894 or GRMZM2G111677 or GRMZM2G072205 or GRMZM2G111677 or GRMZM2G135498 or GRMZM2G111677 or GRMZM2G168304 or GRMZM2G111677 or GRMZM2G160417 or GRMZM2G111677 or GRMZM2G156620 or GRMZM2G111677 or GRMZM2G477683 or GRMZM2G111677 or GRMZM2G007757 or GRMZM2G111677 or GRMZM2G569948 or GRMZM2G111677 or GRMZM5G894016 or GRMZM2G111677 or GRMZM2G003501 or GRMZM2G111677 or GRMZM2G062718 or GRMZM2G111677 or GRMZM2G409312 or GRMZM2G111677 or GRMZM2G022563 or GRMZM2G111677 or GRMZM2G124335 or GRMZM2G111677 or GRMZM2G445602 or GRMZM2G111677 or GRMZM2G164974 or GRMZM2G111677 or GRMZM2G149636 or GRMZM2G111677 or GRMZM2G003138 or GRMZM2G111677 or GRMZM2G063024 or GRMZM2G111677 or GRMZM2G380650 or GRMZM2G111677 or GRMZM2G167438 or GRMZM5G854500 or GRMZM2G151476 or GRMZM5G854500 or GRMZM2G152105 or GRMZM5G854500 or GRMZM2G104626 or GRMZM5G854500 or AC233893.1_FGP003 or GRMZM5G854500 or GRMZM2G036411 or GRMZM5G854500 or GRMZM2G060481 or GRMZM5G854500 or GRMZM2G393897 or GRMZM5G854500 or GRMZM2G108894 or GRMZM5G854500 or GRMZM2G072205 or GRMZM5G854500 or GRMZM2G135498 or GRMZM5G854500 or GRMZM2G168304 or GRMZM5G854500 or GRMZM2G160417 or GRMZM5G854500 or GRMZM2G156620 or GRMZM5G854500 or GRMZM2G477683 or GRMZM5G854500 or GRMZM2G007757 or GRMZM5G854500 or GRMZM2G569948 or GRMZM5G854500 or GRMZM5G894016 or GRMZM5G854500 or GRMZM2G003501 or GRMZM5G854500 or GRMZM2G062718 or GRMZM5G854500 or GRMZM2G409312 or GRMZM5G854500 or GRMZM2G022563 or GRMZM5G854500 or GRMZM2G124335 or GRMZM5G854500 or GRMZM2G445602 or GRMZM5G854500 or GRMZM2G164974 or GRMZM5G854500 or GRMZM2G149636 or GRMZM5G854500 or GRMZM2G003138 or GRMZM5G854500 or GRMZM2G063024 or GRMZM5G854500 or GRMZM2G380650 or GRMZM5G854500 or GRMZM2G167438 or GRMZM2G151476 or GRMZM2G152105 or GRMZM2G151476 or GRMZM2G104626 or GRMZM2G151476 or AC233893.1_FGP003 or GRMZM2G151476 or GRMZM2G036411 or GRMZM2G151476 or GRMZM2G060481 or GRMZM2G151476 or GRMZM2G393897 or GRMZM2G151476 or GRMZM2G108894 or GRMZM2G151476 or GRMZM2G072205 or GRMZM2G151476 or GRMZM2G135498 or GRMZM2G151476 or GRMZM2G168304 or GRMZM2G151476 or GRMZM2G160417 or GRMZM2G151476 or GRMZM2G156620 or GRMZM2G151476 or GRMZM2G477683 or GRMZM2G151476 or GRMZM2G007757 or GRMZM2G151476 or GRMZM2G569948 or GRMZM2G151476 or GRMZM5G894016 or GRMZM2G151476 or GRMZM2G003501 or GRMZM2G151476 or GRMZM2G062718 or GRMZM2G151476 or GRMZM2G409312 or GRMZM2G151476 or GRMZM2G022563 or GRMZM2G151476 or GRMZM2G124335 or GRMZM2G151476 or GRMZM2G445602 or GRMZM2G151476 or GRMZM2G164974 or GRMZM2G151476 or GRMZM2G149636 or GRMZM2G151476 or GRMZM2G003138 or GRMZM2G151476 or GRMZM2G063024 or GRMZM2G151476 or GRMZM2G380650 or GRMZM2G151476 or GRMZM2G167438 or GRMZM2G152105 or GRMZM2G104626 or GRMZM2G152105 or AC233893.1_FGP003 or GRMZM2G152105 or GRMZM2G036411 or GRMZM2G152105 or GRMZM2G060481 or GRMZM2G152105 or GRMZM2G393897 or GRMZM2G152105 or GRMZM2G108894 or GRMZM2G152105 or GRMZM2G072205 or GRMZM2G152105 or GRMZM2G135498 or GRMZM2G152105 or GRMZM2G168304 or GRMZM2G152105 or GRMZM2G160417 or GRMZM2G152105 or GRMZM2G156620 or GRMZM2G152105 or GRMZM2G477683 or GRMZM2G152105 or GRMZM2G007757 or GRMZM2G152105 or GRMZM2G569948 or GRMZM2G152105 or GRMZM5G894016 or GRMZM2G152105 or GRMZM2G003501 or GRMZM2G152105 or GRMZM2G062718 or GRMZM2G152105 or GRMZM2G409312 or GRMZM2G152105 or GRMZM2G022563 or GRMZM2G152105 or GRMZM2G124335 or GRMZM2G152105 or GRMZM2G445602 or GRMZM2G152105 or GRMZM2G164974 or GRMZM2G152105 or GRMZM2G149636 or GRMZM2G152105 or GRMZM2G003138 or GRMZM2G152105 or GRMZM2G063024 or GRMZM2G152105 or GRMZM2G380650 or GRMZM2G152105 or GRMZM2G167438 or GRMZM2G104626 or AC233893.1_FGP003 or GRMZM2G104626 or GRMZM2G036411 or GRMZM2G104626 or GRMZM2G060481 or GRMZM2G104626 or GRMZM2G393897 or GRMZM2G104626 or GRMZM2G108894 or GRMZM2G104626 or GRMZM2G072205 or GRMZM2G104626 or GRMZM2G135498 or GRMZM2G104626 or GRMZM2G168304 or GRMZM2G104626 or GRMZM2G160417 or GRMZM2G104626 or GRMZM2G156620 or GRMZM2G104626 or GRMZM2G477683 or GRMZM2G104626 or GRMZM2G007757 or GRMZM2G104626 or GRMZM2G569948 or GRMZM2G104626 or GRMZM5G894016 or GRMZM2G104626 or GRMZM2G003501 or GRMZM2G104626 or GRMZM2G062718 or GRMZM2G104626 or GRMZM2G409312 or GRMZM2G104626 or GRMZM2G022563 or GRMZM2G104626 or GRMZM2G124335 or GRMZM2G104626 or GRMZM2G445602 or GRMZM2G104626 or GRMZM2G164974 or GRMZM2G104626 or GRMZM2G149636 or GRMZM2G104626 or GRMZM2G003138 or GRMZM2G104626 or GRMZM2G063024 or GRMZM2G104626 or GRMZM2G380650 or GRMZM2G104626 or GRMZM2G167438 or AC233893.1_FGP003 or GRMZM2G036411 or AC233893.1_FGP003 or GRMZM2G060481 or AC233893.1_FGP003 or GRMZM2G393897 or AC233893.1_FGP003 or GRMZM2G108894 or AC233893.1_FGP003 or GRMZM2G072205 or AC233893.1_FGP003 or GRMZM2G135498 or AC233893.1_FGP003 or GRMZM2G168304 or AC233893.1_FGP003 or GRMZM2G160417 or AC233893.1_FGP003 or GRMZM2G156620 or AC233893.1_FGP003 or GRMZM2G477683 or AC233893.1_FGP003 or GRMZM2G007757 or AC233893.1_FGP003 or GRMZM2G569948 or AC233893.1_FGP003 or GRMZM5G894016 or AC233893.1_FGP003 or GRMZM2G003501 or AC233893.1_FGP003 or GRMZM2G062718 or AC233893.1_FGP003 or GRMZM2G409312 or AC233893.1_FGP003 or GRMZM2G022563 or AC233893.1_FGP003 or GRMZM2G124335 or AC233893.1_FGP003 or GRMZM2G445602 or AC233893.1_FGP003 or GRMZM2G164974 or AC233893.1_FGP003 or GRMZM2G149636 or AC233893.1_FGP003 or GRMZM2G003138 or AC233893.1_FGP003 or GRMZM2G063024 or AC233893.1_FGP003 or GRMZM2G380650 or AC233893.1_FGP003 or GRMZM2G167438 or GRMZM2G036411 or GRMZM2G060481 or GRMZM2G036411 or GRMZM2G393897 or GRMZM2G036411 or GRMZM2G108894 or GRMZM2G036411 or GRMZM2G072205 or GRMZM2G036411 or GRMZM2G135498 or GRMZM2G036411 or GRMZM2G168304 or GRMZM2G036411 or GRMZM2G160417 or GRMZM2G036411 or GRMZM2G156620 or GRMZM2G036411 or GRMZM2G477683 or GRMZM2G036411 or GRMZM2G007757 or GRMZM2G036411 or GRMZM2G569948 or GRMZM2G036411 or GRMZM5G894016 or GRMZM2G036411 or GRMZM2G003501 or GRMZM2G036411 or GRMZM2G062718 or GRMZM2G036411 or GRMZM2G409312 or GRMZM2G036411 or GRMZM2G022563 or GRMZM2G036411 or GRMZM2G124335 or GRMZM2G036411 or GRMZM2G445602 or GRMZM2G036411 or GRMZM2G164974 or GRMZM2G036411 or GRMZM2G149636 or GRMZM2G036411 or GRMZM2G003138 or GRMZM2G036411 or GRMZM2G063024 or GRMZM2G036411 or GRMZM2G380650 or GRMZM2G036411 or GRMZM2G167438 or GRMZM2G060481 or GRMZM2G393897 or GRMZM2G060481 or GRMZM2G108894 or GRMZM2G060481 or GRMZM2G072205 or GRMZM2G060481 or GRMZM2G135498 or GRMZM2G060481 or GRMZM2G168304 or GRMZM2G060481 or GRMZM2G160417 or GRMZM2G060481 or GRMZM2G156620 or GRMZM2G060481 or GRMZM2G477683 or GRMZM2G060481 or GRMZM2G007757 or GRMZM2G060481 or GRMZM2G569948 or GRMZM2G060481 or GRMZM5G894016 or GRMZM2G060481 or GRMZM2G003501 or GRMZM2G060481 or GRMZM2G062718 or GRMZM2G060481 or GRMZM2G409312 or GRMZM2G060481 or GRMZM2G022563 or GRMZM2G060481 or GRMZM2G124335 or GRMZM2G060481 or GRMZM2G445602 or GRMZM2G060481 or GRMZM2G164974 or GRMZM2G060481 or GRMZM2G149636 or GRMZM2G060481 or GRMZM2G003138 or GRMZM2G060481 or GRMZM2G063024 or GRMZM2G060481 or GRMZM2G380650 or GRMZM2G060481 or GRMZM2G167438 or GRMZM2G393897 or GRMZM2G108894 or GRMZM2G393897 or GRMZM2G072205 or GRMZM2G393897 or GRMZM2G135498 or GRMZM2G393897 or GRMZM2G168304 or GRMZM2G393897 or GRMZM2G160417 or GRMZM2G393897 or GRMZM2G156620 or GRMZM2G393897 or GRMZM2G477683 or GRMZM2G393897 or GRMZM2G007757 or GRMZM2G393897 or GRMZM2G569948 or GRMZM2G393897 or GRMZM5G894016 or GRMZM2G393897 or GRMZM2G003501 or GRMZM2G393897 or GRMZM2G062718 or GRMZM2G393897 or GRMZM2G409312 or GRMZM2G393897 or GRMZM2G022563 or GRMZM2G393897 or GRMZM2G124335 or GRMZM2G393897 or GRMZM2G445602 or GRMZM2G393897 or GRMZM2G164974 or GRMZM2G393897 or GRMZM2G149636 or GRMZM2G393897 or GRMZM2G003138 or GRMZM2G393897 or GRMZM2G063024 or GRMZM2G393897 or GRMZM2G380650 or GRMZM2G393897 or GRMZM2G167438 or GRMZM2G108894 or GRMZM2G072205 or GRMZM2G108894 or GRMZM2G135498 or GRMZM2G108894 or GRMZM2G168304 or GRMZM2G108894 or GRMZM2G160417 or GRMZM2G108894 or GRMZM2G156620 or GRMZM2G108894 or GRMZM2G477683 or GRMZM2G108894 or GRMZM2G007757 or GRMZM2G108894 or GRMZM2G569948 or GRMZM2G108894 or GRMZM5G894016 or GRMZM2G108894 or GRMZM2G003501 or GRMZM2G108894 or GRMZM2G062718 or GRMZM2G108894 or GRMZM2G409312 or GRMZM2G108894 or GRMZM2G022563 or GRMZM2G108894 or GRMZM2G124335 or GRMZM2G108894 or GRMZM2G445602 or GRMZM2G108894 or GRMZM2G164974 or GRMZM2G108894 or GRMZM2G149636 or GRMZM2G108894 or GRMZM2G003138 or GRMZM2G108894 or GRMZM2G063024 or GRMZM2G108894 or GRMZM2G380650 or GRMZM2G108894 or GRMZM2G167438 or GRMZM2G072205 or GRMZM2G135498 or GRMZM2G072205 or GRMZM2G168304 or GRMZM2G072205 or GRMZM2G160417 or GRMZM2G072205 or GRMZM2G156620 or GRMZM2G072205 or GRMZM2G477683 or GRMZM2G072205 or GRMZM2G007757 or GRMZM2G072205 or GRMZM2G569948 or GRMZM2G072205 or GRMZM5G894016 or GRMZM2G072205 or GRMZM2G003501 or GRMZM2G072205 or GRMZM2G062718 or GRMZM2G072205 or GRMZM2G409312 or GRMZM2G072205 or GRMZM2G022563 or GRMZM2G072205 or GRMZM2G124335 or GRMZM2G072205 or GRMZM2G445602 or GRMZM2G072205 or GRMZM2G164974 or GRMZM2G072205 or GRMZM2G149636 or GRMZM2G072205 or GRMZM2G003138 or GRMZM2G072205 or GRMZM2G063024 or GRMZM2G072205 or GRMZM2G380650 or GRMZM2G072205 or GRMZM2G167438 or GRMZM2G135498 or GRMZM2G168304 or GRMZM2G135498 or GRMZM2G160417 or GRMZM2G135498 or GRMZM2G156620 or GRMZM2G135498 or GRMZM2G477683 or GRMZM2G135498 or GRMZM2G007757 or GRMZM2G135498 or GRMZM2G569948 or GRMZM2G135498 or GRMZM5G894016 or GRMZM2G135498 or GRMZM2G003501 or GRMZM2G135498 or GRMZM2G062718 or GRMZM2G135498 or GRMZM2G409312 or GRMZM2G135498 or GRMZM2G022563 or GRMZM2G135498 or GRMZM2G124335 or GRMZM2G135498 or GRMZM2G445602 or GRMZM2G135498 or GRMZM2G164974 or GRMZM2G135498 or GRMZM2G149636 or GRMZM2G135498 or GRMZM2G003138 or GRMZM2G135498 or GRMZM2G063024 or GRMZM2G135498 or GRMZM2G380650 or GRMZM2G135498 or GRMZM2G167438 or GRMZM2G168304 or GRMZM2G160417 or GRMZM2G168304 or GRMZM2G156620 or GRMZM2G168304 or GRMZM2G477683 or GRMZM2G168304 or GRMZM2G007757 or GRMZM2G168304 or GRMZM2G569948 or GRMZM2G168304 or GRMZM5G894016 or GRMZM2G168304 or GRMZM2G003501 or GRMZM2G168304 or GRMZM2G062718 or GRMZM2G168304 or GRMZM2G409312 or GRMZM2G168304 or GRMZM2G022563 or GRMZM2G168304 or GRMZM2G124335 or GRMZM2G168304 or GRMZM2G445602 or GRMZM2G168304 or GRMZM2G164974 or GRMZM2G168304 or GRMZM2G149636 or GRMZM2G168304 or GRMZM2G003138 or GRMZM2G168304 or GRMZM2G063024 or GRMZM2G168304 or GRMZM2G380650 or GRMZM2G168304 or GRMZM2G167438 or GRMZM2G160417 or GRMZM2G156620 or GRMZM2G160417 or GRMZM2G477683 or GRMZM2G160417 or GRMZM2G007757 or GRMZM2G160417 or GRMZM2G569948 or GRMZM2G160417 or GRMZM5G894016 or GRMZM2G160417 or GRMZM2G003501 or GRMZM2G160417 or GRMZM2G062718 or GRMZM2G160417 or GRMZM2G409312 or GRMZM2G160417 or GRMZM2G022563 or GRMZM2G160417 or GRMZM2G124335 or GRMZM2G160417 or GRMZM2G445602 or GRMZM2G160417 or GRMZM2G164974 or GRMZM2G160417 or GRMZM2G149636 or GRMZM2G160417 or GRMZM2G003138 or GRMZM2G160417 or GRMZM2G063024 or GRMZM2G160417 or GRMZM2G380650 or GRMZM2G160417 or GRMZM2G167438 or GRMZM2G156620 or GRMZM2G477683 or GRMZM2G156620 or GRMZM2G007757 or GRMZM2G156620 or GRMZM2G569948 or GRMZM2G156620 or GRMZM5G894016 or GRMZM2G156620 or GRMZM2G003501 or GRMZM2G156620 or GRMZM2G062718 or GRMZM2G156620 or GRMZM2G409312 or GRMZM2G156620 or GRMZM2G022563 or GRMZM2G156620 or GRMZM2G124335 or GRMZM2G156620 or GRMZM2G445602 or GRMZM2G156620 or GRMZM2G164974 or GRMZM2G156620 or GRMZM2G149636 or GRMZM2G156620 or GRMZM2G003138 or GRMZM2G156620 or GRMZM2G063024 or GRMZM2G156620 or GRMZM2G380650 or GRMZM2G156620 or GRMZM2G167438 or GRMZM2G477683 or GRMZM2G007757 or GRMZM2G477683 or GRMZM2G569948 or GRMZM2G477683 or GRMZM5G894016 or GRMZM2G477683 or GRMZM2G003501 or GRMZM2G477683 or GRMZM2G062718 or GRMZM2G477683 or GRMZM2G409312 or GRMZM2G477683 or GRMZM2G022563 or GRMZM2G477683 or GRMZM2G124335 or GRMZM2G477683 or GRMZM2G445602 or GRMZM2G477683 or GRMZM2G164974 or GRMZM2G477683 or GRMZM2G149636 or GRMZM2G477683 or GRMZM2G003138 or GRMZM2G477683 or GRMZM2G063024 or GRMZM2G477683 or GRMZM2G380650 or GRMZM2G477683 or GRMZM2G167438 or GRMZM2G007757 or GRMZM2G569948 or GRMZM2G007757 or GRMZM5G894016 or GRMZM2G007757 or GRMZM2G003501 or GRMZM2G007757 or GRMZM2G062718 or GRMZM2G007757 or GRMZM2G409312 or GRMZM2G007757 or GRMZM2G022563 or GRMZM2G007757 or GRMZM2G124335 or GRMZM2G007757 or GRMZM2G445602 or GRMZM2G007757 or GRMZM2G164974 or GRMZM2G007757 or GRMZM2G149636 or GRMZM2G007757 or GRMZM2G003138 or GRMZM2G007757 or GRMZM2G063024 or GRMZM2G007757 or GRMZM2G380650 or GRMZM2G007757 or GRMZM2G167438 or GRMZM2G569948 or GRMZM5G894016 or GRMZM2G569948 or GRMZM2G003501 or GRMZM2G569948 or GRMZM2G062718 or GRMZM2G569948 or GRMZM2G409312 or GRMZM2G569948 or GRMZM2G022563 or GRMZM2G569948 or GRMZM2G124335 or GRMZM2G569948 or GRMZM2G445602 or GRMZM2G569948 or GRMZM2G164974 or GRMZM2G569948 or GRMZM2G149636 or GRMZM2G569948 or GRMZM2G003138 or GRMZM2G569948 or GRMZM2G063024 or GRMZM2G569948 or GRMZM2G380650 or GRMZM2G569948 or GRMZM2G167438 or GRMZM5G894016 or GRMZM2G003501 or GRMZM5G894016 or GRMZM2G062718 or GRMZM5G894016 or GRMZM2G409312 or GRMZM5G894016 or GRMZM2G022563 or GRMZM5G894016 or GRMZM2G124335 or GRMZM5G894016 or GRMZM2G445602 or GRMZM5G894016 or GRMZM2G164974 or GRMZM5G894016 or GRMZM2G149636 or GRMZM5G894016 or GRMZM2G003138 or GRMZM5G894016 or GRMZM2G063024 or GRMZM5G894016 or GRMZM2G380650 or GRMZM5G894016 or GRMZM2G167438 or GRMZM2G003501 or GRMZM2G062718 or GRMZM2G003501 or GRMZM2G409312 or GRMZM2G003501 or GRMZM2G022563 or GRMZM2G003501 or GRMZM2G124335 or GRMZM2G003501 or GRMZM2G445602 or GRMZM2G003501 or GRMZM2G164974 or GRMZM2G003501 or GRMZM2G149636 or GRMZM2G003501 or GRMZM2G003138 or GRMZM2G003501 or GRMZM2G063024 or GRMZM2G003501 or GRMZM2G380650 or GRMZM2G003501 or GRMZM2G167438 or GRMZM2G062718 or GRMZM2G409312 or GRMZM2G062718 or GRMZM2G022563 or GRMZM2G062718 or GRMZM2G124335 or GRMZM2G062718 or GRMZM2G445602 or GRMZM2G062718 or GRMZM2G164974 or GRMZM2G062718 or GRMZM2G149636 or GRMZM2G062718 or GRMZM2G003138 or GRMZM2G062718 or GRMZM2G063024 or GRMZM2G062718 or GRMZM2G380650 or GRMZM2G062718 or GRMZM2G167438 or GRMZM2G409312 or GRMZM2G022563 or GRMZM2G409312 or GRMZM2G124335 or GRMZM2G409312 or GRMZM2G445602 or GRMZM2G409312 or GRMZM2G164974 or GRMZM2G409312 or GRMZM2G149636 or GRMZM2G409312 or GRMZM2G003138 or GRMZM2G409312 or GRMZM2G063024 or GRMZM2G409312 or GRMZM2G380650 or GRMZM2G409312 or GRMZM2G167438 or GRMZM2G022563 or GRMZM2G124335 or GRMZM2G022563 or GRMZM2G445602 or GRMZM2G022563 or GRMZM2G164974 or GRMZM2G022563 or GRMZM2G149636 or GRMZM2G022563 or GRMZM2G003138 or GRMZM2G022563 or GRMZM2G063024 or GRMZM2G022563 or GRMZM2G380650 or GRMZM2G022563 or GRMZM2G167438 or GRMZM2G124335 or GRMZM2G445602 or GRMZM2G124335 or GRMZM2G164974 or GRMZM2G124335 or GRMZM2G149636 or GRMZM2G124335 or GRMZM2G003138 or GRMZM2G124335 or GRMZM2G063024 or GRMZM2G124335 or GRMZM2G380650 or GRMZM2G124335 or GRMZM2G167438 or GRMZM2G445602 or GRMZM2G164974 or GRMZM2G445602 or GRMZM2G149636 or GRMZM2G445602 or GRMZM2G003138 or GRMZM2G445602 or GRMZM2G063024 or GRMZM2G445602 or GRMZM2G380650 or GRMZM2G445602 or GRMZM2G167438 or GRMZM2G164974 or GRMZM2G149636 or GRMZM2G164974 or GRMZM2G003138 or GRMZM2G164974 or GRMZM2G063024 or GRMZM2G164974 or GRMZM2G380650 or GRMZM2G164974 or GRMZM2G167438 or GRMZM2G149636 or GRMZM2G003138 or GRMZM2G149636 or GRMZM2G063024 or GRMZM2G149636 or GRMZM2G380650 or GRMZM2G149636 or GRMZM2G167438 or GRMZM2G003138 or GRMZM2G063024 or GRMZM2G003138 or GRMZM2G380650 or GRMZM2G003138 or GRMZM2G167438 or GRMZM2G063024 or GRMZM2G380650 or GRMZM2G063024 or GRMZM2G167438 or GRMZM2G380650 or GRMZM2G167438

135. MR00078[p]
   H2O + Acp → Apo-Acp + Pantetheine 4'-Phosphate  (compartment p)

136. MR00175[p]
   Apo-Acp + CoA → 3-5-ADP + Acp  (compartment p)
   Genes: GRMZM2G418119 or GRMZM2G171605 or GRMZM2G418119 or GRMZM2G085827 or GRMZM2G171605 or GRMZM2G085827

137. Adenosine 3',5'-bisphosphate 3'-phosphohydrolase
   H2O + 3-5-ADP ⇌ Orthophosphate + AMP  (compartment p)
   Genes: GRMZM2G088974 or dnp1 or GRMZM2G088974 or GRMZM2G108364 or dnp1 or GRMZM2G108364

138. MR00107[p]
   Fatty Acid + Acp + ATP ⇌ Diphosphate + AMP + Acyl-[Acyl-Carrier Protein]  (compartment p)
   Genes: GRMZM2G460078 or GRMZM2G016774

139. MR00235[p]
   Acyl-[Acyl-Carrier Protein] → Acp + Fatty Acid  (compartment p)
   Genes: GRMZM2G464176 or GRMZM5G829544 or GRMZM2G464176 or GRMZM2G406603 or GRMZM2G464176 or GRMZM2G143955 or GRMZM2G464176 or GRMZM2G007489 or GRMZM2G464176 or GRMZM2G079308 or GRMZM2G464176 or GRMZM2G497438 or GRMZM2G464176 or GRMZM2G102878 or GRMZM2G464176 or GRMZM2G140298 or GRMZM5G829544 or GRMZM2G406603 or GRMZM5G829544 or GRMZM2G143955 or GRMZM5G829544 or GRMZM2G007489 or GRMZM5G829544 or GRMZM2G079308 or GRMZM5G829544 or GRMZM2G497438 or GRMZM5G829544 or GRMZM2G102878 or GRMZM5G829544 or GRMZM2G140298 or GRMZM2G406603 or GRMZM2G143955 or GRMZM2G406603 or GRMZM2G007489 or GRMZM2G406603 or GRMZM2G079308 or GRMZM2G406603 or GRMZM2G497438 or GRMZM2G406603 or GRMZM2G102878 or GRMZM2G406603 or GRMZM2G140298 or GRMZM2G143955 or GRMZM2G007489 or GRMZM2G143955 or GRMZM2G079308 or GRMZM2G143955 or GRMZM2G497438 or GRMZM2G143955 or GRMZM2G102878 or GRMZM2G143955 or GRMZM2G140298 or GRMZM2G007489 or GRMZM2G079308 or GRMZM2G007489 or GRMZM2G497438 or GRMZM2G007489 or GRMZM2G102878 or GRMZM2G007489 or GRMZM2G140298 or GRMZM2G079308 or GRMZM2G497438 or GRMZM2G079308 or GRMZM2G102878 or GRMZM2G079308 or GRMZM2G140298 or GRMZM2G497438 or GRMZM2G102878 or GRMZM2G497438 or GRMZM2G140298 or GRMZM2G102878 or GRMZM2G140298

140. MR00554[p]
   ATP + Fatty Acid + CoA → Diphosphate + AMP + Fatty-Acyl-CoA  (compartment p)
   Genes: GRMZM2G460078 or GRMZM2G098596 or GRMZM2G460078 or GRMZM2G176546 or GRMZM2G460078 or GRMZM2G118286 or GRMZM2G460078 or GRMZM2G101875 or GRMZM2G460078 or GRMZM2G002614 or GRMZM2G460078 or GRMZM2G339336 or GRMZM2G460078 or GRMZM5G840955 or GRMZM2G460078 or GRMZM2G059381 or GRMZM2G460078 or GRMZM2G117064 or GRMZM2G460078 or GRMZM2G104847 or GRMZM2G460078 or GRMZM2G145179 or GRMZM2G460078 or GRMZM2G152127 or GRMZM2G460078 or GRMZM5G861300 or GRMZM2G460078 or GRMZM2G014651 or GRMZM2G460078 or GRMZM2G079236 or GRMZM2G098596 or GRMZM2G176546 or GRMZM2G098596 or GRMZM2G118286 or GRMZM2G098596 or GRMZM2G101875 or GRMZM2G098596 or GRMZM2G002614 or GRMZM2G098596 or GRMZM2G339336 or GRMZM2G098596 or GRMZM5G840955 or GRMZM2G098596 or GRMZM2G059381 or GRMZM2G098596 or GRMZM2G117064 or GRMZM2G098596 or GRMZM2G104847 or GRMZM2G098596 or GRMZM2G145179 or GRMZM2G098596 or GRMZM2G152127 or GRMZM2G098596 or GRMZM5G861300 or GRMZM2G098596 or GRMZM2G014651 or GRMZM2G098596 or GRMZM2G079236 or GRMZM2G176546 or GRMZM2G118286 or GRMZM2G176546 or GRMZM2G101875 or GRMZM2G176546 or GRMZM2G002614 or GRMZM2G176546 or GRMZM2G339336 or GRMZM2G176546 or GRMZM5G840955 or GRMZM2G176546 or GRMZM2G059381 or GRMZM2G176546 or GRMZM2G117064 or GRMZM2G176546 or GRMZM2G104847 or GRMZM2G176546 or GRMZM2G145179 or GRMZM2G176546 or GRMZM2G152127 or GRMZM2G176546 or GRMZM5G861300 or GRMZM2G176546 or GRMZM2G014651 or GRMZM2G176546 or GRMZM2G079236 or GRMZM2G118286 or GRMZM2G101875 or GRMZM2G118286 or GRMZM2G002614 or GRMZM2G118286 or GRMZM2G339336 or GRMZM2G118286 or GRMZM5G840955 or GRMZM2G118286 or GRMZM2G059381 or GRMZM2G118286 or GRMZM2G117064 or GRMZM2G118286 or GRMZM2G104847 or GRMZM2G118286 or GRMZM2G145179 or GRMZM2G118286 or GRMZM2G152127 or GRMZM2G118286 or GRMZM5G861300 or GRMZM2G118286 or GRMZM2G014651 or GRMZM2G118286 or GRMZM2G079236 or GRMZM2G101875 or GRMZM2G002614 or GRMZM2G101875 or GRMZM2G339336 or GRMZM2G101875 or GRMZM5G840955 or GRMZM2G101875 or GRMZM2G059381 or GRMZM2G101875 or GRMZM2G117064 or GRMZM2G101875 or GRMZM2G104847 or GRMZM2G101875 or GRMZM2G145179 or GRMZM2G101875 or GRMZM2G152127 or GRMZM2G101875 or GRMZM5G861300 or GRMZM2G101875 or GRMZM2G014651 or GRMZM2G101875 or GRMZM2G079236 or GRMZM2G002614 or GRMZM2G339336 or GRMZM2G002614 or GRMZM5G840955 or GRMZM2G002614 or GRMZM2G059381 or GRMZM2G002614 or GRMZM2G117064 or GRMZM2G002614 or GRMZM2G104847 or GRMZM2G002614 or GRMZM2G145179 or GRMZM2G002614 or GRMZM2G152127 or GRMZM2G002614 or GRMZM5G861300 or GRMZM2G002614 or GRMZM2G014651 or GRMZM2G002614 or GRMZM2G079236 or GRMZM2G339336 or GRMZM5G840955 or GRMZM2G339336 or GRMZM2G059381 or GRMZM2G339336 or GRMZM2G117064 or GRMZM2G339336 or GRMZM2G104847 or GRMZM2G339336 or GRMZM2G145179 or GRMZM2G339336 or GRMZM2G152127 or GRMZM2G339336 or GRMZM5G861300 or GRMZM2G339336 or GRMZM2G014651 or GRMZM2G339336 or GRMZM2G079236 or GRMZM5G840955 or GRMZM2G059381 or GRMZM5G840955 or GRMZM2G117064 or GRMZM5G840955 or GRMZM2G104847 or GRMZM5G840955 or GRMZM2G145179 or GRMZM5G840955 or GRMZM2G152127 or GRMZM5G840955 or GRMZM5G861300 or GRMZM5G840955 or GRMZM2G014651 or GRMZM5G840955 or GRMZM2G079236 or GRMZM2G059381 or GRMZM2G117064 or GRMZM2G059381 or GRMZM2G104847 or GRMZM2G059381 or GRMZM2G145179 or GRMZM2G059381 or GRMZM2G152127 or GRMZM2G059381 or GRMZM5G861300 or GRMZM2G059381 or GRMZM2G014651 or GRMZM2G059381 or GRMZM2G079236 or GRMZM2G117064 or GRMZM2G104847 or GRMZM2G117064 or GRMZM2G145179 or GRMZM2G117064 or GRMZM2G152127 or GRMZM2G117064 or GRMZM5G861300 or GRMZM2G117064 or GRMZM2G014651 or GRMZM2G117064 or GRMZM2G079236 or GRMZM2G104847 or GRMZM2G145179 or GRMZM2G104847 or GRMZM2G152127 or GRMZM2G104847 or GRMZM5G861300 or GRMZM2G104847 or GRMZM2G014651 or GRMZM2G104847 or GRMZM2G079236 or GRMZM2G145179 or GRMZM2G152127 or GRMZM2G145179 or GRMZM5G861300 or GRMZM2G145179 or GRMZM2G014651 or GRMZM2G145179 or GRMZM2G079236 or GRMZM2G152127 or GRMZM5G861300 or GRMZM2G152127 or GRMZM2G014651 or GRMZM2G152127 or GRMZM2G079236 or GRMZM5G861300 or GRMZM2G014651 or GRMZM5G861300 or GRMZM2G079236 or GRMZM2G014651 or GRMZM2G079236

141. MR00393[p]
   Glycerol-3P + Fatty-Acyl-CoA → 1-Acyl-Sn-Glycerol 3-Phosphate + CoA  (compartment p)
   Genes: GRMZM2G075295 or GRMZM2G166176 or GRMZM2G075295 or GRMZM2G177150 or GRMZM2G075295 or GRMZM2G059637 or GRMZM2G075295 or GRMZM2G159890 or GRMZM2G075295 or GRMZM2G020320 or GRMZM2G075295 or umc2266 or GRMZM2G075295 or GRMZM2G065203 or GRMZM2G166176 or GRMZM2G177150 or GRMZM2G166176 or GRMZM2G059637 or GRMZM2G166176 or GRMZM2G159890 or GRMZM2G166176 or GRMZM2G020320 or GRMZM2G166176 or umc2266 or GRMZM2G166176 or GRMZM2G065203 or GRMZM2G177150 or GRMZM2G059637 or GRMZM2G177150 or GRMZM2G159890 or GRMZM2G177150 or GRMZM2G020320 or GRMZM2G177150 or umc2266 or GRMZM2G177150 or GRMZM2G065203 or GRMZM2G059637 or GRMZM2G159890 or GRMZM2G059637 or GRMZM2G020320 or GRMZM2G059637 or umc2266 or GRMZM2G059637 or GRMZM2G065203 or GRMZM2G159890 or GRMZM2G020320 or GRMZM2G159890 or umc2266 or GRMZM2G159890 or GRMZM2G065203 or GRMZM2G020320 or umc2266 or GRMZM2G020320 or GRMZM2G065203 or umc2266 or GRMZM2G065203

142. MR00674[p]
   Acyl Phosphate + Glycerol-3P ⇌ Orthophosphate + 1-Acyl-Sn-Glycerol 3-Phosphate  (compartment p)

143. 2-acylglycerol acylhydrolase
   H2O + 2-Acylglycerol ⇌ Fatty Acid + Glycerol  (compartment p)
   Genes: GRMZM2G041249

144. MR00463[p]
   Octanoic Acid + Acp + ATP ⇌ Octanoyl-[Acp] + Diphosphate + AMP  (compartment p)
   Genes: GRMZM2G016774

145. MR00066[p]
   H+ + NADPH + 3-Oxoacyl-[Acyl-Carrier Protein] → Oh-Acyl-Acp + NADP  (compartment p)
   Genes: GRMZM2G099696 or GRMZM5G853065 or GRMZM2G099696 or GRMZM2G141256 or GRMZM2G099696 or GRMZM2G043602 or GRMZM2G099696 or GRMZM2G351023 or GRMZM5G853065 or GRMZM2G141256 or GRMZM5G853065 or GRMZM2G043602 or GRMZM5G853065 or GRMZM2G351023 or GRMZM2G141256 or GRMZM2G043602 or GRMZM2G141256 or GRMZM2G351023 or GRMZM2G043602 or GRMZM2G351023

146. MR00609[p]
   2-oxohexa-4,5-cyclopropyl-5-enoate + H2O + Acetyl-CoA → 3-hydroxy-3-carboxy-4,5-cyclopropylhex-5-enoate + H+ + CoA  (compartment p)

147. MR00955[p]
   3-hydroxy-3-carboxy-4,5-cyclopropylhex-5-enoate → 2-hydroxy-3-carboxy-4,5-cyclopropylhex-5-enoate  (compartment p)

148. MR00610[p]
   2-hydroxy-3-carboxy-4,5-cyclopropylhex-5-enoate → 2-oxo-3-carboxy-4,5-cyclopropylhex-5-enoate + 2 H+  (compartment p)

149. MR00611[p]
   H+ + 2-oxo-3-carboxy-4,5-cyclopropylhex-5-enoate → beta-methylenecyclopropyl pyruvate + CO2  (compartment p)

150. MR00612[p]
   L-Alanine + beta-methylenecyclopropyl pyruvate → Pyruvate + Hypoglycin  (compartment p)

151. (S)-2-Acetolactate pyruvate-lyase (carboxylating)
   Pyruvate + 2-(Alpha-Hydroxyethyl)Thiamine Diphosphate → (S)-2-Acetolactate + Thiamin Diphosphate  (compartment p)
   Genes: GRMZM2G143357